Lactobacillus gallinarum DSM 10532 = JCM 2011 (Tjmoutinho/Lactobacillus): Atrazine degradation
Organism: Lactobacillus gallinarum DSM 10532 = JCM 2011
4 reactions and 3 genes.
The model file names no subsystems; reactions are grouped by the subsystem or pathway that their identifiers have in BiGG, VMH, KEGG or MetaCyc, so a group may be only a fragment of its pathway.

- H2O + H+ + Cyromazine <-> NH3 + N-Cyclopropylammeline in the cytosol. rxn04779 (EC 3.5.4.-), encoded by 1423748_._3_._peg_._1533.
- H2O + H+ + N-Cyclopropylammeline <-> NH3 + N-Cyclopropylammelide in the cytosol. rxn04780 (EC 3.5.4.-), encoded by 1423748_._3_._peg_._1533.
- H2O + H+ + N-Cyclopropylammelide <-> Cyanuric acid + Cyclopropylamine in the cytosol. rxn04781 (EC 3.5.4.-), encoded by 1423748_._3_._peg_._1533.
- H2O + Biuret <-> NH3 + Allophanate in the cytosol. biuret amidohydrolase (EC 3.5.1.84), encoded by 1423748_._3_._peg_._1320 or 1423748_._3_._peg_._194.